Metabolic pathways - Listeria monocytogenes 07PF0776 (serotype 4b) (part 2 of 6)
KEGG pathway lmp01100
Organism: Listeria monocytogenes 07PF0776 (serotype 4b) (Prokaryotes > Bacteria > Bacilli > Listeria)
Genes are placed on KEGG's reference pathway by orthology. The organism may not use every step.

## Lysine biosynthesis, acetyl-DAP pathway, aspartate => lysine (module M00525, complete in this genome)
1) L-Aspartate <=> 4-Phospho-L-aspartate. ATP + L-Aspartate <=> ADP + 4-Phospho-L-aspartate (R00480, EC 2.7.2.4). Catalysed by aspartate kinase: MUO_06370, MUO_07405, MUO_11855.
2) 4-Phospho-L-aspartate <=> L-Aspartate 4-semialdehyde. L-Aspartate 4-semialdehyde + Orthophosphate + NADP+ <=> 4-Phospho-L-aspartate + NADPH + H+ (R02291, EC 1.2.1.11). Catalysed by aspartate-semialdehyde dehydrogenase: MUO_07410.
3) L-Aspartate 4-semialdehyde <=> (2S,4S)-4-Hydroxy-2,3,4,5-tetrahydrodipicolinate. L-Aspartate 4-semialdehyde + Pyruvate <=> (2S,4S)-4-Hydroxy-2,3,4,5-tetrahydrodipicolinate + H2O (R10147, EC 4.3.3.7). Catalysed by 4-hydroxy-tetrahydrodipicolinate synthase: MUO_07400.
4) (2S,4S)-4-Hydroxy-2,3,4,5-tetrahydrodipicolinate <=> 2,3,4,5-Tetrahydrodipicolinate. 2,3,4,5-Tetrahydrodipicolinate + NAD+ + H2O <=> (2S,4S)-4-Hydroxy-2,3,4,5-tetrahydrodipicolinate + NADH + H+ (R04198, EC 1.17.1.8). Catalysed by 4-hydroxy-tetrahydrodipicolinate reductase: MUO_09785. Alternatively: 2,3,4,5-Tetrahydrodipicolinate + NADP+ + H2O <=> (2S,4S)-4-Hydroxy-2,3,4,5-tetrahydrodipicolinate + NADPH + H+ (R04199, EC 1.17.1.8). Catalysed by 4-hydroxy-tetrahydrodipicolinate reductase: MUO_09785.
5) 2,3,4,5-Tetrahydrodipicolinate <=> N-Acetyl-L-2-amino-6-oxopimelate. 2,3,4,5-Tetrahydrodipicolinate + Acetyl-CoA + H2O <=> N-Acetyl-L-2-amino-6-oxopimelate + CoA (R04364, EC 2.3.1.89). Catalysed by tetrahydrodipicolinate N-acetyltransferase: MUO_05330.
6) N-Acetyl-L-2-amino-6-oxopimelate <=> N6-Acetyl-LL-2,6-diaminoheptanedioate. N6-Acetyl-LL-2,6-diaminoheptanedioate + 2-Oxoglutarate <=> N-Acetyl-L-2-amino-6-oxopimelate + L-Glutamate (R04467, EC 2.6.1.-). Catalysed by aminotransferase: MUO_05305.
7) N6-Acetyl-LL-2,6-diaminoheptanedioate <=> LL-2,6-Diaminoheptanedioate. N6-Acetyl-LL-2,6-diaminoheptanedioate + H2O <=> Acetate + LL-2,6-Diaminoheptanedioate (R02733, EC 3.5.1.47). Catalysed by N-acetyldiaminopimelate deacetylase: MUO_05335.
8) LL-2,6-Diaminoheptanedioate <=> meso-2,6-Diaminoheptanedioate (R02735, EC 5.1.1.7). Catalysed by diaminopimelate epimerase: dapF (MUO_10320).
9) meso-2,6-Diaminoheptanedioate <=> L-Lysine. meso-2,6-Diaminoheptanedioate <=> L-Lysine + CO2 (R00451, EC 4.1.1.20). Catalysed by diaminopimelate decarboxylase: MUO_10015.

## Methionine biosynthesis, aspartate => homoserine => methionine (module M00017, complete in this genome)
1) L-Aspartate <=> 4-Phospho-L-aspartate. Reaction R00480 (MUO_06370, MUO_07405, MUO_11855), as in step 1 of module M00525.
2) 4-Phospho-L-aspartate <=> L-Aspartate 4-semialdehyde. Reaction R02291 (MUO_07410), as in step 2 of module M00525.
3) L-Aspartate 4-semialdehyde <=> L-Homoserine. L-Homoserine + NAD+ <=> L-Aspartate 4-semialdehyde + NADH + H+ (R01773, EC 1.1.1.3). Catalysed by homoserine dehydrogenase: MUO_12720. Alternatively: L-Homoserine + NADP+ <=> L-Aspartate 4-semialdehyde + NADPH + H+ (R01775, EC 1.1.1.3). Catalysed by homoserine dehydrogenase: MUO_12720.
4) L-Homoserine <=> O-Succinyl-L-homoserine. Succinyl-CoA + L-Homoserine <=> CoA + O-Succinyl-L-homoserine (R01777, EC 2.3.1.46). Catalysed by homoserine O-acetyltransferase/O-succinyltransferase: metX (MUO_03220).
5) O-Succinyl-L-homoserine <=> L-Cystathionine. O-Succinyl-L-homoserine + L-Cysteine <=> L-Cystathionine + Succinate (R03260, EC 2.5.1.48). Catalysed by cystathionine gamma-synthase: MUO_08640.
6) From the product of step 3: L-Homoserine <=> O-Phospho-L-homoserine. ATP + L-Homoserine <=> ADP + O-Phospho-L-homoserine (R01771, EC 2.7.1.39). Catalysed by homoserine kinase: MUO_12710.
7) O-Phospho-L-homoserine <=> L-Cystathionine. Reaction R13363. No gene is listed for this step.
8) L-Cystathionine <=> L-Homocysteine. L-Cystathionine + H2O <=> L-Homocysteine + Ammonia + Pyruvate (R01286, EC 4.4.1.13). Catalysed by cysteine-S-conjugate beta-lyase: MUO_08635; cysteine-S-conjugate beta-lyase: MUO_11835.
9) L-Homocysteine <=> L-Methionine. 5-Methyltetrahydrofolate + L-Homocysteine <=> Tetrahydrofolate + L-Methionine (R00946, EC 2.1.1.13). Catalysed by methionine synthase / methylenetetrahydrofolate reductase (NADH): MUO_08630. Alternatively: 5-Methyltetrahydropteroyltri-L-glutamate + L-Homocysteine <=> Tetrahydropteroyltri-L-glutamate + L-Methionine (R04405, EC 2.1.1.14). Catalysed by 5-methyltetrahydropteroyltriglutamate--homocysteine methyltransferase: MUO_08645.

## Menaquinone biosynthesis, chorismate (+ polyprenyl-PP) => menaquinol (module M00116, complete in this genome)
1) Chorismate <=> Isochorismate (R01717, EC 5.4.4.2). Catalysed by menaquinone-specific isochorismate synthase: MUO_08620.
2) Isochorismate <=> 2-Succinyl-5-enolpyruvyl-6-hydroxy-3-cyclohexene-1-carboxylate. Isochorismate + 2-Oxoglutarate <=> 2-Succinyl-5-enolpyruvyl-6-hydroxy-3-cyclohexene-1-carboxylate + CO2 (R08165, EC 2.2.1.9). Catalysed by 2-succinyl-5-enolpyruvyl-6-hydroxy-3-cyclohexene-1-carboxylate synthase: MUO_08615.
3) 2-Succinyl-5-enolpyruvyl-6-hydroxy-3-cyclohexene-1-carboxylate <=> (1R,6R)-6-Hydroxy-2-succinylcyclohexa-2,4-diene-1-carboxylate. 2-Succinyl-5-enolpyruvyl-6-hydroxy-3-cyclohexene-1-carboxylate <=> (1R,6R)-6-Hydroxy-2-succinylcyclohexa-2,4-diene-1-carboxylate + Pyruvate (R08166, EC 4.2.99.20). Catalysed by 2-succinyl-6-hydroxy-2,4-cyclohexadiene-1-carboxylate synthase: MUO_08610.
4) (1R,6R)-6-Hydroxy-2-succinylcyclohexa-2,4-diene-1-carboxylate <=> 2-Succinylbenzoate. 2-Succinylbenzoate + H2O <=> (1R,6R)-6-Hydroxy-2-succinylcyclohexa-2,4-diene-1-carboxylate (R04031, EC 4.2.1.113). Catalysed by o-succinylbenzoate synthase: MUO_12585.
5) 2-Succinylbenzoate <=> 2-Succinylbenzoyl-CoA. ATP + 2-Succinylbenzoate + CoA <=> AMP + Diphosphate + 2-Succinylbenzoyl-CoA (R04030, EC 6.2.1.26). Catalysed by o-succinylbenzoate---CoA ligase: MUO_08600.
6) 2-Succinylbenzoyl-CoA <=> 1,4-Dihydroxy-2-naphthoyl-CoA. 2-Succinylbenzoyl-CoA <=> 1,4-Dihydroxy-2-naphthoyl-CoA + H2O (R07263, EC 4.1.3.36). Catalysed by naphthoate synthase: MUO_08605.
7) 1,4-Dihydroxy-2-naphthoyl-CoA <=> 1,4-Dihydroxy-2-naphthoate. 1,4-Dihydroxy-2-naphthoyl-CoA + H2O <=> 1,4-Dihydroxy-2-naphthoate + CoA (R07262, EC 3.1.2.28). Catalysed by 1,4-dihydroxy-2-naphthoyl-CoA hydrolase: MUO_11920.
8) 1,4-Dihydroxy-2-naphthoate + all-trans-Polyprenyl diphosphate <=> Demethylmenaquinol. all-trans-Polyprenyl diphosphate + 1,4-Dihydroxy-2-naphthoate <=> Demethylmenaquinol + Diphosphate + CO2 (R10757, EC 2.5.1.74). Catalysed by 1,4-dihydroxy-2-naphthoate polyprenyltransferase: MUO_08625.
9) Demethylmenaquinol <=> Menaquinol. Demethylmenaquinol + S-Adenosyl-L-methionine <=> Menaquinol + S-Adenosyl-L-homocysteine (R09736, EC 2.1.1.163). Catalysed by demethylmenaquinone methyltransferase / 2-methoxy-6-polyprenyl-1,4-benzoquinol methylase: ubiE (MUO_09905).

## C5 isoprenoid biosynthesis, non-mevalonate pathway (module M00096, complete in this genome)
1) D-Glyceraldehyde 3-phosphate + Pyruvate <=> 1-Deoxy-D-xylulose 5-phosphate. Pyruvate + D-Glyceraldehyde 3-phosphate <=> 1-Deoxy-D-xylulose 5-phosphate + CO2 (R05636, EC 2.2.1.7). Catalysed by 1-deoxy-D-xylulose-5-phosphate synthase: MUO_07045.
2) 1-Deoxy-D-xylulose 5-phosphate <=> 2-C-Methyl-D-erythritol 4-phosphate. 2-C-Methyl-D-erythritol 4-phosphate + NADP+ <=> 1-Deoxy-D-xylulose 5-phosphate + NADPH + H+ (R05688, EC 1.1.1.267). Catalysed by 1-deoxy-D-xylulose-5-phosphate reductoisomerase: MUO_06805.
3) 2-C-Methyl-D-erythritol 4-phosphate <=> 4-(Cytidine 5'-diphospho)-2-C-methyl-D-erythritol. 2-C-Methyl-D-erythritol 4-phosphate + CTP <=> 4-(Cytidine 5'-diphospho)-2-C-methyl-D-erythritol + Diphosphate (R05633, EC 2.7.7.60). Catalysed by 2-C-methyl-D-erythritol 4-phosphate cytidylyltransferase: MUO_01325.
4) 4-(Cytidine 5'-diphospho)-2-C-methyl-D-erythritol <=> 2-Phospho-4-(cytidine 5'-diphospho)-2-C-methyl-D-erythritol. 4-(Cytidine 5'-diphospho)-2-C-methyl-D-erythritol + ATP <=> 2-Phospho-4-(cytidine 5'-diphospho)-2-C-methyl-D-erythritol + ADP (R05634, EC 2.7.1.148). Catalysed by 4-diphosphocytidyl-2-C-methyl-D-erythritol kinase: ipk (MUO_01095).
5) 2-Phospho-4-(cytidine 5'-diphospho)-2-C-methyl-D-erythritol <=> 2-C-Methyl-D-erythritol 2,4-cyclodiphosphate. 2-Phospho-4-(cytidine 5'-diphospho)-2-C-methyl-D-erythritol <=> 2-C-Methyl-D-erythritol 2,4-cyclodiphosphate + CMP (R05637, EC 4.6.1.12). Catalysed by 2-C-methyl-D-erythritol 2,4-cyclodiphosphate synthase: ispF (MUO_01330).
6) 2-C-Methyl-D-erythritol 2,4-cyclodiphosphate <=> 1-Hydroxy-2-methyl-2-butenyl 4-diphosphate. 2-C-Methyl-D-erythritol 2,4-cyclodiphosphate + 2 Reduced ferredoxin <=> 1-Hydroxy-2-methyl-2-butenyl 4-diphosphate + H2O + 2 Oxidized ferredoxin (R08689, EC 1.17.7.1). Catalysed by (E)-4-hydroxy-3-methylbut-2-enyl-diphosphate synthase: ispG (MUO_07430). Alternatively: 1-Hydroxy-2-methyl-2-butenyl 4-diphosphate + H2O + Oxidized flavodoxin <=> 2-C-Methyl-D-erythritol 2,4-cyclodiphosphate + Reduced flavodoxin (R10859, EC 1.17.7.3). Catalysed by (E)-4-hydroxy-3-methylbut-2-enyl-diphosphate synthase: ispG.
7) 1-Hydroxy-2-methyl-2-butenyl 4-diphosphate <=> Isopentenyl diphosphate. 1-Hydroxy-2-methyl-2-butenyl 4-diphosphate + 2 Reduced ferredoxin + 2 H+ <=> Isopentenyl diphosphate + 2 Oxidized ferredoxin + H2O (R05884, EC 1.17.7.4). Catalysed by 4-hydroxy-3-methylbut-2-en-1-yl diphosphate reductase: ispH (MUO_07480).
8) Isopentenyl diphosphate <=> Dimethylallyl diphosphate (R01123, EC 5.3.3.2). Catalysed by isopentenyl-diphosphate Delta-isomerase: MUO_07140.

## Heme biosynthesis, bacteria, glutamyl-tRNA => coproporphyrin III => heme (module M00926, complete in this genome)
1) L-Glutamyl-tRNA(Glu) <=> (S)-4-Amino-5-oxopentanoate. L-Glutamyl-tRNA(Glu) + NADPH + H+ <=> (S)-4-Amino-5-oxopentanoate + tRNA(Glu) + NADP+ (R04109, EC 1.2.1.70). Catalysed by glutamyl-tRNA reductase: hemA (MUO_08015).
2) (S)-4-Amino-5-oxopentanoate <=> 5-Aminolevulinate. 5-Aminolevulinate <=> (S)-4-Amino-5-oxopentanoate (R02272, EC 5.4.3.8). Catalysed by glutamate-1-semialdehyde 2,1-aminomutase: MUO_07995, MUO_08670.
3) 5-Aminolevulinate <=> Porphobilinogen. 2 5-Aminolevulinate <=> Porphobilinogen + 2 H2O (R00036, EC 4.2.1.24). Catalysed by porphobilinogen synthase: MUO_08000.
4) Porphobilinogen <=> Hydroxymethylbilane. 4 Porphobilinogen + H2O <=> Hydroxymethylbilane + 4 Ammonia (R00084, EC 2.5.1.61). Catalysed by hydroxymethylbilane synthase: hemC (MUO_08010).
5) Hydroxymethylbilane <=> Uroporphyrinogen III. Hydroxymethylbilane <=> Uroporphyrinogen III + H2O (R03165, EC 4.2.1.75). Catalysed by uroporphyrinogen-III synthase: hemD (MUO_08005); uroporphyrinogen III methyltransferase / synthase: MUO_06195.
6) Uroporphyrinogen III <=> Coproporphyrinogen III. Uroporphyrinogen III <=> Coproporphyrinogen III + 4 CO2 (R03197, EC 4.1.1.37). Catalysed by uroporphyrinogen decarboxylase: hemE (MUO_11355).
7) Coproporphyrinogen III <=> Coproporphyrin III. Coproporphyrinogen III + 3 Oxygen <=> Coproporphyrin III + 3 Hydrogen peroxide (R04178, EC 1.3.3.15). Catalysed by protoporphyrinogen/coproporphyrinogen III oxidase: MUO_04685.
8) Coproporphyrin III <=> Fe-coproporphyrin III. Fe-coproporphyrin III + 2 H+ <=> Coproporphyrin III + Fe2+ (R11329, EC 4.99.1.9). Catalysed by protoporphyrin/coproporphyrin ferrochelatase: MUO_11350.
9) Fe-coproporphyrin III <=> Heme. Fe-coproporphyrin III + 2 Hydrogen peroxide <=> Heme + 2 CO2 + 4 H2O (R11522, EC 1.3.98.5). Catalysed by hydrogen peroxide-dependent heme synthase: MUO_10840.

## Deoxyribonucleotide biosynthesis, ADP/GDP/CDP/UDP => dATP/dGTP/dCTP/dUTP (module M00053, complete in this genome)
1) ADP <=> dADP. dADP + Thioredoxin disulfide + H2O <=> Thioredoxin + ADP (R02017, EC 1.17.4.1). Catalysed by ribonucleoside-diphosphate reductase alpha chain: MUO_11060; ribonucleoside-diphosphate reductase beta chain: nrdF (MUO_11055).
2) dADP <=> dATP. ATP + dADP <=> ADP + dATP (R01137, EC 2.7.4.6). Catalysed by nucleoside-diphosphate kinase: ndk (MUO_09895).
3) New starting compound: GDP <=> dGDP. dGDP + Thioredoxin disulfide + H2O <=> GDP + Thioredoxin (R02019, EC 1.17.4.1). Catalysed by ribonucleoside-diphosphate reductase alpha chain: MUO_11060; ribonucleoside-diphosphate reductase beta chain: nrdF.
4) dGDP <=> dGTP. ATP + dGDP <=> ADP + dGTP (R01857, EC 2.7.4.6). Catalysed by nucleoside-diphosphate kinase: ndk.
5) New starting compound: CDP <=> dCDP. dCDP + Thioredoxin disulfide + H2O <=> Thioredoxin + CDP (R02024, EC 1.17.4.1). Catalysed by ribonucleoside-diphosphate reductase alpha chain: MUO_11060; ribonucleoside-diphosphate reductase beta chain: nrdF.
6) dCDP <=> dCTP. ATP + dCDP <=> ADP + dCTP (R02326, EC 2.7.4.6). Catalysed by nucleoside-diphosphate kinase: ndk.
7) New starting compound: UDP <=> dUDP. dUDP + Thioredoxin disulfide + H2O <=> Thioredoxin + UDP (R02018, EC 1.17.4.1). Catalysed by ribonucleoside-diphosphate reductase alpha chain: MUO_11060; ribonucleoside-diphosphate reductase beta chain: nrdF.
8) dUDP <=> dUTP. ATP + dUDP <=> ADP + dUTP (R02331, EC 2.7.4.6). Catalysed by nucleoside-diphosphate kinase: ndk.

## Shikimate pathway, phosphoenolpyruvate + erythrose-4P => chorismate (module M00022, complete in this genome)
1) Phosphoenolpyruvate + D-Erythrose 4-phosphate <=> 2-Dehydro-3-deoxy-D-arabino-heptonate 7-phosphate. Phosphoenolpyruvate + D-Erythrose 4-phosphate + H2O <=> 2-Dehydro-3-deoxy-D-arabino-heptonate 7-phosphate + Orthophosphate (R01826, EC 2.5.1.54). Catalysed by 3-deoxy-7-phosphoheptulonate synthase / chorismate mutase: MUO_08225.
2) 2-Dehydro-3-deoxy-D-arabino-heptonate 7-phosphate <=> 3-Dehydroquinate. 2-Dehydro-3-deoxy-D-arabino-heptonate 7-phosphate <=> 3-Dehydroquinate + Orthophosphate (R03083, EC 4.2.3.4). Catalysed by 3-dehydroquinate synthase: aroB (MUO_09885).
3) 3-Dehydroquinate <=> 3-Dehydroshikimate. 3-Dehydroquinate <=> 3-Dehydroshikimate + H2O (R03084, EC 4.2.1.10). Catalysed by 3-dehydroquinate dehydratase I: aroD (MUO_02715).
4) 3-Dehydroshikimate <=> Shikimate. Shikimate + NADP+ <=> 3-Dehydroshikimate + NADPH + H+ (R02413, EC 1.1.1.25). Catalysed by shikimate dehydrogenase: MUO_07675.
5) Shikimate <=> Shikimate 3-phosphate. ATP + Shikimate <=> ADP + Shikimate 3-phosphate (R02412, EC 2.7.1.71). Catalysed by shikimate kinase: MUO_08985.
6) Shikimate 3-phosphate <=> 5-O-(1-Carboxyvinyl)-3-phosphoshikimate. Phosphoenolpyruvate + Shikimate 3-phosphate <=> Orthophosphate + 5-O-(1-Carboxyvinyl)-3-phosphoshikimate (R03460, EC 2.5.1.19). Catalysed by 3-phosphoshikimate 1-carboxyvinyltransferase: MUO_09865.
7) 5-O-(1-Carboxyvinyl)-3-phosphoshikimate <=> Chorismate. 5-O-(1-Carboxyvinyl)-3-phosphoshikimate <=> Chorismate + Orthophosphate (R01714, EC 4.2.3.5). Catalysed by chorismate synthase: MUO_09890.

## Citrate cycle, first carbon oxidation, oxaloacetate => 2-oxoglutarate (module M00010, complete in this genome)
1) Oxaloacetate + Acetyl-CoA <=> Citrate. Citrate + CoA <=> Acetyl-CoA + H2O + Oxaloacetate (R00351, EC 2.3.3.5). Catalysed by 2-methylcitrate synthase: MUO_08065.
2) Citrate <=> Isocitrate. Citrate <=> cis-Aconitate + H2O (R01325, EC 4.2.1.3). Catalysed by aconitate hydratase A / 2-methylisocitrate dehydratase: MUO_08430. Then: Isocitrate <=> cis-Aconitate + H2O (R01900, EC 4.2.1.3). Catalysed by aconitate hydratase A / 2-methylisocitrate dehydratase: MUO_08430. Alternatively: Citrate <=> Isocitrate (R01324, EC 4.2.1.3). Catalysed by aconitate hydratase A / 2-methylisocitrate dehydratase: MUO_08430.
3) Isocitrate <=> 2-Oxoglutarate. Isocitrate + NADP+ <=> Oxalosuccinate + NADPH + H+ (R01899, EC 1.1.1.42). Catalysed by isocitrate dehydrogenase: MUO_08060. Then: Oxalosuccinate <=> 2-Oxoglutarate + CO2 (R00268, EC 1.1.1.42). Catalysed by isocitrate dehydrogenase: MUO_08060. Alternatively: Isocitrate + NADP+ <=> 2-Oxoglutarate + CO2 + NADPH + H+ (R00267, EC 1.1.1.42). Catalysed by isocitrate dehydrogenase: MUO_08060.

## UDP-MurNAc biosynthesis, Fru-6P => UDP-MurNAc (module M00995, complete in this genome)
1) D-Fructose 6-phosphate <=> D-Glucosamine 6-phosphate. L-Glutamine + D-Fructose 6-phosphate <=> L-Glutamate + D-Glucosamine 6-phosphate (R00768, EC 2.6.1.16). Catalysed by glutamine---fructose-6-phosphate transaminase (isomerizing): MUO_03975.
2) D-Glucosamine 6-phosphate <=> alpha-D-Glucosamine 1-phosphate. alpha-D-Glucosamine 1-phosphate <=> D-Glucosamine 6-phosphate (R02060, EC 5.4.2.10). Catalysed by phosphoglucosamine mutase: glmM (MUO_10865).
3) alpha-D-Glucosamine 1-phosphate <=> N-Acetyl-alpha-D-glucosamine 1-phosphate. Acetyl-CoA + alpha-D-Glucosamine 1-phosphate <=> CoA + N-Acetyl-alpha-D-glucosamine 1-phosphate (R05332, EC 2.3.1.157). Catalysed by bifunctional UDP-N-acetylglucosamine pyrophosphorylase / glucosamine-1-phosphate N-acetyltransferase: glmU (MUO_01135).
4) N-Acetyl-alpha-D-glucosamine 1-phosphate <=> UDP-N-acetyl-alpha-D-glucosamine. UTP + N-Acetyl-alpha-D-glucosamine 1-phosphate <=> Diphosphate + UDP-N-acetyl-alpha-D-glucosamine (R00416, EC 2.7.7.23). Catalysed by bifunctional UDP-N-acetylglucosamine pyrophosphorylase / glucosamine-1-phosphate N-acetyltransferase: glmU.
5) UDP-N-acetyl-alpha-D-glucosamine <=> UDP-N-acetyl-3-(1-carboxyvinyl)-D-glucosamine. Phosphoenolpyruvate + UDP-N-acetyl-alpha-D-glucosamine <=> UDP-N-acetyl-3-(1-carboxyvinyl)-D-glucosamine + Orthophosphate (R00660, EC 2.5.1.7). Catalysed by UDP-N-acetylglucosamine 1-carboxyvinyltransferase: MUO_12615, MUO_12740.
6) UDP-N-acetyl-3-(1-carboxyvinyl)-D-glucosamine <=> UDP-N-acetylmuramate. UDP-N-acetylmuramate + NAD+ <=> UDP-N-acetyl-3-(1-carboxyvinyl)-D-glucosamine + NADH + H+ (R03191, EC 1.3.1.98). Catalysed by UDP-N-acetylmuramate dehydrogenase: murB (MUO_07325). Alternatively: UDP-N-acetylmuramate + NADP+ <=> UDP-N-acetyl-3-(1-carboxyvinyl)-D-glucosamine + NADPH + H+ (R03192, EC 1.3.1.98). Catalysed by UDP-N-acetylmuramate dehydrogenase: murB.

## Tryptophan biosynthesis, chorismate => tryptophan (module M00023, complete in this genome)
1) Chorismate <=> Anthranilate. Chorismate + Ammonia <=> Anthranilate + Pyruvate + H2O (R00985, EC 4.1.3.27). Catalysed by anthranilate synthase component I: MUO_08390; anthranilate synthase component II: MUO_08385. Alternatively: Chorismate + L-Glutamine <=> Anthranilate + Pyruvate + L-Glutamate (R00986, EC 4.1.3.27). Catalysed by anthranilate synthase component I: MUO_08390; anthranilate synthase component II: MUO_08385.
2) Anthranilate <=> N-(5-Phospho-D-ribosyl)anthranilate. N-(5-Phospho-D-ribosyl)anthranilate + Diphosphate <=> Anthranilate + 5-Phospho-alpha-D-ribose 1-diphosphate (R01073, EC 2.4.2.18). Catalysed by anthranilate phosphoribosyltransferase: trpD (MUO_08380).
3) N-(5-Phospho-D-ribosyl)anthranilate <=> 1-(2-Carboxyphenylamino)-1-deoxy-D-ribulose 5-phosphate (R03509, EC 5.3.1.24). Catalysed by phosphoribosylanthranilate isomerase: MUO_08370.
4) 1-(2-Carboxyphenylamino)-1-deoxy-D-ribulose 5-phosphate <=> Indoleglycerol phosphate. 1-(2-Carboxyphenylamino)-1-deoxy-D-ribulose 5-phosphate <=> Indoleglycerol phosphate + CO2 + H2O (R03508, EC 4.1.1.48). Catalysed by indole-3-glycerol phosphate synthase: trpC (MUO_08375).
5) Indoleglycerol phosphate <=> L-Tryptophan. L-Serine + Indoleglycerol phosphate <=> L-Tryptophan + D-Glyceraldehyde 3-phosphate + H2O (R02722, EC 4.2.1.20). Catalysed by tryptophan synthase alpha chain: trpA (MUO_08360); tryptophan synthase beta chain: MUO_08365.

## Pyrimidine deoxyribonucleotide biosynthesis, UDP => dTTP (module M00938, complete in this genome)
1) UDP <=> dUDP. Reaction R02018 (MUO_11060, nrdF), as in step 7 of module M00053.
2) dUDP <=> dUTP. Reaction R02331 (ndk), as in step 8 of module M00053.
3) dUTP <=> dUMP. dUTP + H2O <=> dUMP + Diphosphate (R02100, EC 3.6.1.23). Catalysed by dUTP diphosphatase: MUO_08700.
4) dUMP <=> dTMP. dUMP + 5,10-Methylenetetrahydrofolate <=> Dihydrofolate + dTMP (R02101, EC 2.1.1.45). Catalysed by thymidylate synthase: thyA (MUO_09620).
5) dTMP <=> dTDP. ATP + dTMP <=> ADP + dTDP (R02094, EC 2.7.4.9). Catalysed by dTMP kinase: tmk (MUO_13480).
6) dTDP <=> dTTP. ATP + dTDP <=> ADP + dTTP (R02093, EC 2.7.4.6). Catalysed by nucleoside-diphosphate kinase: ndk.

## Ornithine biosynthesis, glutamate => ornithine (module M00028, complete in this genome)
1) L-Glutamate <=> N-Acetyl-L-glutamate. Acetyl-CoA + L-Glutamate <=> CoA + N-Acetyl-L-glutamate (R00259, EC 2.3.1.1). Catalysed by glutamate N-acetyltransferase / amino-acid N-acetyltransferase: argJ (MUO_08180).
2) N-Acetyl-L-glutamate <=> N-Acetyl-L-glutamate 5-phosphate. ATP + N-Acetyl-L-glutamate <=> ADP + N-Acetyl-L-glutamate 5-phosphate (R02649, EC 2.7.2.8). Catalysed by acetylglutamate kinase: MUO_08175.
3) N-Acetyl-L-glutamate 5-phosphate <=> N-Acetyl-L-glutamate 5-semialdehyde. N-Acetyl-L-glutamate 5-semialdehyde + Orthophosphate + NADP+ <=> N-Acetyl-L-glutamate 5-phosphate + NADPH + H+ (R03443, EC 1.2.1.38). Catalysed by N-acetyl-gamma-glutamyl-phosphate reductase: argC (MUO_08185).
4) N-Acetyl-L-glutamate 5-semialdehyde <=> N-Acetylornithine. N-Acetylornithine + 2-Oxoglutarate <=> N-Acetyl-L-glutamate 5-semialdehyde + L-Glutamate (R02283, EC 2.6.1.11). Catalysed by acetylornithine/N-succinyldiaminopimelate aminotransferase: argD (MUO_08170).
5) N-Acetylornithine <=> L-Ornithine. N-Acetylornithine + L-Glutamate <=> L-Ornithine + N-Acetyl-L-glutamate (R02282, EC 2.3.1.35). Catalysed by glutamate N-acetyltransferase / amino-acid N-acetyltransferase: argJ.

## Guanine ribonucleotide biosynthesis, IMP => GDP,GTP (module M00050, complete in this genome)
1) IMP <=> Xanthosine 5'-phosphate. IMP + NAD+ + H2O <=> Xanthosine 5'-phosphate + NADH + H+ (R01130, EC 1.1.1.205). Catalysed by IMP dehydrogenase: MUO_00845, MUO_13855.
2) Xanthosine 5'-phosphate <=> GMP. ATP + Xanthosine 5'-phosphate + Ammonia <=> AMP + Diphosphate + GMP (R01230, EC 6.3.5.2). Catalysed by GMP synthase (glutamine-hydrolysing): guaA (MUO_05720). Alternatively: ATP + Xanthosine 5'-phosphate + L-Glutamine + H2O <=> AMP + Diphosphate + GMP + L-Glutamate (R01231, EC 6.3.5.2). Catalysed by GMP synthase (glutamine-hydrolysing): guaA.
3) GMP <=> GDP. ATP + GMP <=> ADP + GDP (R00332, EC 2.7.4.8). Catalysed by guanylate kinase: gmk (MUO_09380).
4) GDP <=> GTP. ATP + GDP <=> ADP + GTP (R00330, EC 2.7.4.6). Catalysed by nucleoside-diphosphate kinase: ndk.

## Pyrimidine ribonucleotide biosynthesis, UMP => UDP/UTP,CDP/CTP (module M00052, complete in this genome)
1) UMP <=> UDP. ATP + UMP <=> ADP + UDP (R00158, EC 2.7.4.22). Catalysed by uridylate kinase: pyrH (MUO_06785).
2) UDP <=> UTP. ATP + UDP <=> ADP + UTP (R00156, EC 2.7.4.6). Catalysed by nucleoside-diphosphate kinase: ndk.
3) UTP <=> CTP. ATP + UTP + Ammonia <=> ADP + Orthophosphate + CTP (R00571, EC 6.3.4.2). Catalysed by CTP synthase: pyrG (MUO_12775). Alternatively: ATP + UTP + L-Glutamine + H2O <=> ADP + Orthophosphate + CTP + L-Glutamate (R00573, EC 6.3.4.2). Catalysed by CTP synthase: pyrG.
4) CTP <=> CDP. ATP + CDP <=> ADP + CTP (R00570, EC 2.7.4.6). Catalysed by nucleoside-diphosphate kinase: ndk.

## NAD biosynthesis, aspartate => quinolinate => NAD (module M00115, complete in this genome)
1) L-Aspartate <=> Iminoaspartate. L-Aspartate + Oxygen <=> Iminoaspartate + Hydrogen peroxide (R00481, EC 1.4.3.16). Catalysed by L-aspartate oxidase: MUO_10345.
2) Iminoaspartate <=> Quinolinate. Quinolinate + 2 H2O + Orthophosphate <=> Iminoaspartate + Glycerone phosphate (R04292, EC 2.5.1.72). Catalysed by quinolinate synthase: MUO_10355.
3) Quinolinate <=> Nicotinate D-ribonucleotide. Nicotinate D-ribonucleotide + Diphosphate + CO2 <=> Quinolinate + 5-Phospho-alpha-D-ribose 1-diphosphate (R03348, EC 2.4.2.19). Catalysed by nicotinate-nucleotide pyrophosphorylase (carboxylating): MUO_10350.
4) Nicotinate D-ribonucleotide <=> Deamino-NAD+. ATP + Nicotinate D-ribonucleotide <=> Diphosphate + Deamino-NAD+ (R03005, EC 2.7.7.18). Catalysed by nicotinate-nucleotide adenylyltransferase: nadD (MUO_07665).
5) Deamino-NAD+ <=> NAD+. ATP + Deamino-NAD+ + Ammonia <=> AMP + Diphosphate + NAD+ (R00189, EC 6.3.1.5). Catalysed by NAD+ synthase: nadE (MUO_05705).

## Pantothenate biosynthesis, valine/L-aspartate => pantothenate (module M00119, complete in this genome)
1) L-Valine <=> 3-Methyl-2-oxobutanoic acid. Reaction R01214 (MUO_05165), as in step 5 of module M00019.
2) 3-Methyl-2-oxobutanoic acid <=> 2-Dehydropantoate. 5,10-Methylenetetrahydrofolate + 3-Methyl-2-oxobutanoic acid + H2O <=> Tetrahydrofolate + 2-Dehydropantoate (R01226, EC 2.1.2.11). Catalysed by 3-methyl-2-oxobutanoate hydroxymethyltransferase: panB (MUO_09760).
3) 2-Dehydropantoate <=> (R)-Pantoate. (R)-Pantoate + NADP+ <=> 2-Dehydropantoate + NADPH + H+ (R02472, EC 1.1.1.169). Catalysed by 2-dehydropantoate 2-reductase: MUO_10500.
4) New starting compound: L-Aspartate <=> beta-Alanine. L-Aspartate <=> beta-Alanine + CO2 (R00489, EC 4.1.1.11, 4.1.1.15). Catalysed by aspartate 1-decarboxylase: MUO_09750; glutamate decarboxylase: MUO_11800, MUO_12145.
5) (R)-Pantoate + beta-Alanine <=> Pantothenate. ATP + (R)-Pantoate + beta-Alanine <=> AMP + Diphosphate + Pantothenate (R02473, EC 6.3.2.1). Catalysed by pantoate--beta-alanine ligase: panC (MUO_09755).

## Coenzyme A biosynthesis, pantothenate => CoA (module M00120, complete in this genome)
1) Pantothenate <=> D-4'-Phosphopantothenate. ATP + Pantothenate <=> ADP + D-4'-Phosphopantothenate (R03018, EC 2.7.1.33). Catalysed by type I pantothenate kinase: MUO_04890; type III pantothenate kinase: MUO_01250.
2) D-4'-Phosphopantothenate <=> (R)-4'-Phosphopantothenoyl-L-cysteine. CTP + D-4'-Phosphopantothenate + L-Cysteine <=> CMP + Diphosphate + (R)-4'-Phosphopantothenoyl-L-cysteine (R04231, EC 6.3.2.5). Catalysed by phosphopantothenoylcysteine decarboxylase / phosphopantothenate---cysteine ligase: MUO_09370.
3) (R)-4'-Phosphopantothenoyl-L-cysteine <=> Pantetheine 4'-phosphate. (R)-4'-Phosphopantothenoyl-L-cysteine <=> Pantetheine 4'-phosphate + CO2 (R03269, EC 4.1.1.36). Catalysed by phosphopantothenoylcysteine decarboxylase / phosphopantothenate---cysteine ligase: MUO_09370.
4) Pantetheine 4'-phosphate <=> Dephospho-CoA. ATP + Pantetheine 4'-phosphate <=> Diphosphate + Dephospho-CoA (R03035, EC 2.7.7.3). Catalysed by pantetheine-phosphate adenylyltransferase: coaD (MUO_10530).
5) Dephospho-CoA <=> CoA. ATP + Dephospho-CoA <=> ADP + CoA (R00130, EC 2.7.1.24). Catalysed by dephospho-CoA kinase: coaE (MUO_08045).

## Molybdenum cofactor biosynthesis, GTP => molybdenum cofactor (module M00880, complete in this genome)
1) GTP <=> (8S)-3',8-Cyclo-7,8-dihydroguanosine 5'-triphosphate. GTP + S-Adenosyl-L-methionine + Reduced acceptor <=> (8S)-3',8-Cyclo-7,8-dihydroguanosine 5'-triphosphate + 5'-Deoxyadenosine + L-Methionine + Acceptor (R09394, EC 4.1.99.22). Catalysed by GTP 3',8-cyclase: moaA (MUO_05510).
2) (8S)-3',8-Cyclo-7,8-dihydroguanosine 5'-triphosphate <=> Precursor Z. (8S)-3',8-Cyclo-7,8-dihydroguanosine 5'-triphosphate + H2O <=> Precursor Z + Diphosphate (R11372, EC 4.6.1.17). Catalysed by cyclic pyranopterin monophosphate synthase: moaC (MUO_05505).
3) Precursor Z <=> Molybdopterin. Precursor Z + 2 Thiocarboxy-[sulfur-carrier protein] <=> Molybdopterin + 2 Sulfur-carrier protein (R09395, EC 2.8.1.12). Catalysed by molybdopterin synthase catalytic subunit: MUO_05495.
4) Molybdopterin <=> Adenylated molybdopterin. ATP + Molybdopterin <=> Diphosphate + Adenylated molybdopterin (R09726, EC 2.7.7.75). Catalysed by molybdopterin adenylyltransferase: MUO_05515.
5) Adenylated molybdopterin <=> Molybdoenzyme molybdenum cofactor. Adenylated molybdopterin + Molybdate <=> Molybdoenzyme molybdenum cofactor + AMP + H2O (R09735, EC 2.10.1.1). Catalysed by molybdopterin molybdotransferase: MUO_05485.

## Adenine ribonucleotide biosynthesis, IMP => ADP,ATP (module M00049, complete in this genome)
1) IMP <=> N6-(1,2-Dicarboxyethyl)-AMP. GTP + IMP + L-Aspartate <=> GDP + Orthophosphate + N6-(1,2-Dicarboxyethyl)-AMP (R01135, EC 6.3.4.4). Catalysed by adenylosuccinate synthase: MUO_00330.
2) N6-(1,2-Dicarboxyethyl)-AMP <=> AMP. N6-(1,2-Dicarboxyethyl)-AMP <=> Fumarate + AMP (R01083, EC 4.3.2.2). Catalysed by adenylosuccinate lyase: MUO_09105.
3) AMP <=> ADP. ATP + AMP <=> 2 ADP (R00127, EC 2.7.4.3). Catalysed by adenylate kinase: adk (MUO_13040).
4) ADP <=> ATP. ATP + NDP <=> ADP + Nucleoside triphosphate (R00331, EC 2.7.4.6). Catalysed by nucleoside-diphosphate kinase: ndk.

## C1-unit interconversion, prokaryotes (module M00140, complete in this genome)
1) Tetrahydrofolate <=> 5,10-Methylenetetrahydrofolate. 5,10-Methylenetetrahydrofolate + Glycine + H2O <=> Tetrahydrofolate + L-Serine (R00945, EC 2.1.2.1). Catalysed by glycine hydroxymethyltransferase: glyA (MUO_12680).
2) 5,10-Methylenetetrahydrofolate <=> 5,10-Methenyltetrahydrofolate. 5,10-Methylenetetrahydrofolate + NADP+ <=> 5,10-Methenyltetrahydrofolate + NADPH (R01220, EC 1.5.1.5). Catalysed by methylenetetrahydrofolate dehydrogenase (NADP+) / methenyltetrahydrofolate cyclohydrolase: MUO_07020.
3) 5,10-Methenyltetrahydrofolate <=> 10-Formyltetrahydrofolate. 5,10-Methenyltetrahydrofolate + H2O <=> 10-Formyltetrahydrofolate + H+ (R01655, EC 3.5.4.9). Catalysed by methylenetetrahydrofolate dehydrogenase (NADP+) / methenyltetrahydrofolate cyclohydrolase: MUO_07020.
4) 10-Formyltetrahydrofolate <=> Tetrahydrofolate. Tetrahydrofolate + Formate + ATP <=> ADP + Orthophosphate + 10-Formyltetrahydrofolate (R00943, EC 6.3.4.3). Catalysed by formate--tetrahydrofolate ligase: MUO_09630.

## Glycine cleavage system (module M00621, complete in this genome)
1) Glycine + Lipoylprotein <=> [Protein]-S8-aminomethyldihydrolipoyllysine + CO2 (R03425, EC 1.4.4.2). Catalysed by glycine cleavage system P protein (glycine dehydrogenase) subunit 1: MUO_06965; glycine cleavage system P protein (glycine dehydrogenase) subunit 2: MUO_06970.
2) [Protein]-S8-aminomethyldihydrolipoyllysine + Tetrahydrofolate <=> Dihydrolipoylprotein + 5,10-Methylenetetrahydrofolate + Ammonia (R04125, EC 2.1.2.10). Catalysed by glycine cleavage system T protein (aminomethyltransferase): gcvT (MUO_06960).
3) Dihydrolipoylprotein <=> Lipoylprotein. Dihydrolipoylprotein + NAD+ <=> Lipoylprotein + NADH + H+ (R03815, EC 1.8.1.4). Catalysed by dihydrolipoyl dehydrogenase: MUO_05550, MUO_07075.
4) From the substrate of step 2: Glycine + Tetrahydrofolate <=> Ammonia + 5,10-Methylenetetrahydrofolate. Glycine + Tetrahydrofolate + NAD+ <=> 5,10-Methylenetetrahydrofolate + Ammonia + CO2 + NADH + H+ (R01221, EC 1.4.1.27). Catalysed by glycine cleavage system P protein (glycine dehydrogenase) subunit 1: MUO_06965; glycine cleavage system P protein (glycine dehydrogenase) subunit 2: MUO_06970; dihydrolipoyl dehydrogenase: MUO_05550, MUO_07075; glycine cleavage system T protein (aminomethyltransferase): gcvT; glycine cleavage system H protein: MUO_12100.
